One subsystem of SRR9275130.asm1 (Gibbons-Lab/2021_microbiome_course_data), a genome-scale metabolic model of an organism or community that the file does not name: 30 reactions and 20 genes.
The model file names no subsystems; reactions are grouped by the subsystem or pathway that their identifiers have in BiGG, VMH, KEGG or MetaCyc, so a group may be only a fragment of its pathway.

- 1,2-Dihydroxy-5-(methylthio)pent-1-en-3-one + O2 => 4-Methylthio-2-oxobutanoate + Formate + H+ in the cytosol. Acireductone dioxygenase (EC 1.13.11.54), no gene assigned.
- 4-Methylthio-2-oxobutanoate + L-Glutamate <=> 2-Oxoglutarate + H+ + L-Methionine in the cytosol. Methionine transaminase (EC 2.6.1.5, 2.6.1.57), encoded by k141_315_1.
- ATP + H2O + L-Methionine => S-Adenosyl-L-methionine + Phosphate + Diphosphate in the cytosol. Methionine adenosyltransferase (EC 2.5.1.6), encoded by k141_174_58.
- S-Adenosyl-L-methionine + Cytosine <=> 5-Methylcytosine + S-Adenosyl-L-homocysteine + H+ in the cytosol. Cytosine 5 methyltransferase (EC 2.1.1.37), no gene assigned.
- S-Adenosyl-L-homocysteine + H2O => Adenine + S-Ribosyl-L-homocysteine in the cytosol. S-adenosylhomocysteine nucleosidase (EC 3.2.2.9), encoded by k141_117_13 or k141_152_18.
- S-Ribosyl-L-homocysteine => 4,5-dihydroxy-2,3-pentanedione + L-Homocysteine in the cytosol. S-ribosylhomocysteine cleavage enzyme (EC 4.4.1.21), encoded by k141_117_12.
- 4,5-dihydroxy-2,3-pentanedione => (2R,4S)-2-methyl-2,4-dihydroxydihydrofuran-3-one in the cytosol. 4,5-dihydroxy-2,3-pentanedione cyclization (spontaneous), spontaneous (no gene).
- H2O + (2R,4S)-2-methyl-2,4-dihydroxydihydrofuran-3-one => (2R,4S)-2-methyl-2,3,3,4-tetrahydroxytetrahydrofuran in the cytosol. (2R,4S)-2-methyl-2,3,3,4-tetrahydroxytetrahydrofuran synthesis (spontaneous), spontaneous (no gene).
- S-Adenosyl-L-homocysteine + H2O <=> Adenosine + L-Homocysteine in the cytosol. Adenosylhomocysteinase (EC 3.3.1.1), encoded by k141_117_13.
- L-Homocysteine + L-Serine => L-Cystathionine + H2O in the cytosol. Cystathionine beta synthase (EC 4.2.1.22), encoded by k141_287_9.
- L-Cystathionine + H2O => 2-Oxobutanoate + L-Cysteine + Ammonium in the cytosol. Cystathionine g lyase (EC 4.4.1.1), encoded by k141_190_74 or k141_73_27.
- O Acetyl L homoserine + L-Cysteine <=> Acetate + L-Cystathionine + H+ in the cytosol. Metb1 (rev) (EC 2.5.1.48), encoded by k141_190_74.
- Acetate + H+ + L-Homocysteine + Sulfite + Oxidized thioredoxin => O Acetyl L homoserine + Reduced thioredoxin + Thiosulfate in the cytosol. HCYSS2, encoded by k141_190_74.
- O Acetyl L homoserine + Methanethiol => Acetate + H+ + L-Methionine in the cytosol. O acetylhomoserine  thiol  lyase (EC 2.5.1.49), encoded by k141_190_74 or (k141_287_9 and k141_73_27).
- H2O + L-Methionine => 2-Oxobutanoate + Methanethiol + Ammonium in the cytosol. Methionine g lyase (EC 4.4.1.11), encoded by k141_190_74.
- Hydrogen peroxide + L-Methionine => H2O + L-Methionine Sulfoxide in the cytosol. Methionine oxidation (spontaneous), spontaneous (no gene).
- L-Methionine Sulfoxide + Reduced thioredoxin => H2O + L-Methionine + Oxidized thioredoxin in the cytosol. L-methionine-S-oxide reductase (EC 1.8.4.13, 1.8.4.14), encoded by k141_103_8 or k141_10_8 or k141_321_33 or k141_33_13 or (k141_103_8 and k141_238_13) or (k141_10_8 and k141_321_33) or (k141_10_8 and k141_33_13) or (k141_238_13 and k141_321_33) or (k141_238_13 and k141_33_13).
- Hydrogen peroxide + L-Methionine => H2O + L-methionine-R-sulfoxide in the cytosol. Methionine oxidation 2 (spontaneous), spontaneous (no gene).
- L-methionine-R-sulfoxide + Reduced thioredoxin => H2O + L-Methionine + Oxidized thioredoxin in the cytosol. L-methionine-R-sulfoxide reductase (EC 1.8.4.14), encoded by k141_103_8 or k141_321_33 or k141_33_13 or (k141_103_8 and k141_238_13) or (k141_238_13 and k141_321_33) or (k141_238_13 and k141_33_13).
- L-Homocysteine + 5 Methyltetrahydropteroyltri L glutamate C25H36N8O12 <=> Tetrahydropteroyltri L glutamate C24H34N8O12 + L-Methionine in the cytosol. MS_1, encoded by k141_249_14.
- O Acetyl L homoserine + Hydrogen sulfide => Acetate + H+ + L-Homocysteine in the cytosol. O acetylhomoserine  thiol  lyase (EC 2.5.1.49), encoded by k141_190_74 or k141_73_27.
- S-Adenosyl-L-methionine + L-Homocysteine => S-Adenosyl-L-homocysteine + H+ + L-Methionine in the cytosol. Homocysteine S-methyltransferase (EC 2.1.1.10), encoded by k141_152_23 or k141_318_17.
- 5-Methyltetrahydrofolate + L-Homocysteine => H+ + L-Methionine + 5,6,7,8-Tetrahydrofolate in the cytosol. Methionine synthase (EC 2.1.1.13), encoded by k141_318_17 or k141_80_34.
- Hydrogen sulfide + O-Succinyl-L-homoserine <=> L-Homocysteine + Succinate + H+ in the cytosol. O succinylhomoserine lyase  H2S (EC 2.5.1.-, 2.5.1.48), encoded by k141_190_74.
- Hydrogen sulfide + O-Succinyl-L-homoserine <=> H+ + L-Homocysteine + Succinate in the cytosol. O-succinylhomoserine lyase (H2S) (EC 2.5.1.-, 2.5.1.48), encoded by k141_190_74.
- L-Cystathionine + H2O => L-Homocysteine + Ammonium + Pyruvate in the cytosol. Cystathionine b-lyase (EC 4.4.1.8), encoded by k141_10_63 or k141_190_74 or k141_199_91 or k141_73_27.
- L-Cysteine + O-Succinyl-L-homoserine => L-Cystathionine + H+ + Succinate in the cytosol. O-succinylhomoserine lyase (L-cysteine) (EC 2.5.1.48), encoded by k141_190_74 or k141_73_27.
- Acetyl-CoA + L-Homoserine => O Acetyl L homoserine + Coenzyme A in the cytosol. Homoserine O trans acetylase (EC 2.3.1.31), encoded by k141_10_37 or k141_190_74.
- L-Homoserine + Succinyl-CoA => Coenzyme A + O-Succinyl-L-homoserine in the cytosol. Homoserine O-succinyltransferase (EC 2.3.1.46), encoded by k141_10_37.
- H2O + O-Succinyl-L-homoserine => 2-Oxobutanoate + H+ + Ammonium + Succinate in the cytosol. O succinylhomoserine lyase  elimination   reversible (EC 2.5.1.48, 4.2.99.9), encoded by k141_190_74.

Genes: k141_117_13, k141_152_18, k141_190_74, k141_287_9, k141_73_27, k141_315_1, k141_10_63, k141_199_91, k141_152_23, k141_318_17, k141_10_37, k141_174_58, k141_80_34, k141_103_8, k141_10_8, k141_321_33, k141_33_13, k141_238_13, k141_249_14, k141_117_12

Subsystem: Methionine Metabolism